One subsystem of Path2Models BMID000000141705, a genome-scale metabolic model of Shewanella baltica (strain OS185): 4 reactions and 8 genes.
The model assigns no subsystems; reactions are grouped by the KEGG pathway of their KEGG reaction, so a group may be only a fragment of its pathway. Arrows are two-way because the pipeline did not curate directions.

1. D-Ribulose-5-phosphate 3-epimerase, EC 5.1.3.1
   D-xylulose 5-phosphate(2-) <=> D-ribulose 5-phosphate(2-)  (intracellular)
   Genes: Shew185_4077 or MetaCyc_GJ99_4210_MONOMER

2. UTP:alpha-D-glucose-1-phosphate uridylyltransferase, EC 2.7.7.9
   H(+) + diphosphate(3-) + UDP-D-glucose(2-) <=> H(+) + UTP (3-) + alpha-D-glucose 1-phosphate(2-)  (intracellular)
   Genes: Shew185_1478 or MetaCyc_GJ99_1514_MONOMER

3. UDP-glucose:NAD+ 6-oxidoreductase, EC 1.1.1.22
   H2O + UDP-D-glucose(2-) + 2 NAD(+) <=> 3 H(+) + 2 NADH(2-) + UDP-alpha-D-glucuronate(3-)  (intracellular)
   Genes: Shew185_4328 or MetaCyc_GJ99_592_MONOMER or MetaCyc_GJ99_4465_MONOMER

4. 2,5-dioxopentanoate:NADP+ 5-oxidoreductase, EC 1.2.1.-, 1.2.1.26, 1.2.1.3
   H2O + NADP(+) + 2,5-dioxopentanoate <=> 2 H(+) + 2-oxoglutarate + NADPH  (intracellular)
   Genes: Shew185_0248

Subsystem: Pentose and glucuronate interconversions